Nucleotide excision repair - Coxiella burnetii CbuG_Q212
KEGG pathway cbg03420
Organism: Coxiella burnetii CbuG_Q212 (Prokaryotes > Bacteria > other Gammaproteobacteria > Coxiella)
Projected from a reference pathway through KEGG orthologs, so not all of it need apply to this organism.
Class: Genetic Information Processing > Replication and repair

[Genes]
  mfd (CbuG_0860): transcription-repair coupling factor [K03723; EC 5.6.2.4]
  uvrA (CbuG_1734): excinuclease ABC subunit A [K03701]
  uvrB (CbuG_1478): excinuclease ABC subunit B [K03702]
  uvrC (CbuG_0826): excinuclease ABC subunit C [K03703]
  uvrD (CbuG_2058): DNA helicase II [K03657; EC 5.6.2.4]
  polA (CbuG_0173): DNA polymerase I [K02335; EC 2.7.7.7]
  ligA (CbuG_1454): NAD-dependent DNA ligase [K01972; EC 6.5.1.2]
